Sulfur metabolism in Acinetobacter calcoaceticus subsp anitratus XM1570
Subsystem of AGORA2 Acinetobacter calcoaceticus subsp anitratus XM1570, a genome-scale metabolic model of Acinetobacter calcoaceticus subsp anitratus XM1570, version 2.01. It holds 12 reactions and 22 genes.

1. S-Alkyl-L-cysteine S-oxide alkyl-sulfenate-lyase
   S-Alkyl-L-cysteine S-oxide ⇌ 2-aminoacrylic acid + Alkyl sulfenate  (cytosol)
   Genes: B855_RS12045 or WP_017481669.1

2. thiol-containing-reductant:hydroperoxide oxidoreductase
   2 Aryl thiol + Hydroperoxide ⇌ H2O + alcohol + Oxidized thiol-containing reductant (R-S-S-R)  (cytosol)
   Genes: WP_017480568.1 or WP_005803121.1 or ahpC [WP_003652649.1] or WP_002121367.1

3. 2-mercaptoethanesulfonate,acetoacetate:NADP+ oxidoreductase
   Acetoacetate + Coenzyme M + NADP+ ⇌ CO2 + NADPH + 2-(2-Oxopropylthio)ethanesulfonate  (cytosol)
   Genes: WP_005803159.1

4. S-Methyl-3-phospho-1-thio-D-glycerate phosphohydrolase
   H2O + S-Methyl-3-phospho-1-thio-D-glycerate ⇌ H+ + S-Methyl-1-thio-D-glycerate + phosphate  (cytosol)
   Genes: WP_017482364.1 or B855_RS07765 or B855_RS14620

5. Sulfoacetaldehyde acetyltransferase, EC 2.3.3.15
   phosphate + Sulfoacetaldehyde → Acetyl phosphate + H+ + Sulfite  (cytosol)
   Genes: WP_017482342.1 or B855_RS18720

6. sulfite reductase (NADPH2), EC 1.8.1.2
   5 H+ + 3 NADPH + Sulfite → 3 H2O + Hydrogen sulfide + 3 NADP+  (cytosol)
   Genes: 1235833.3.3165_14.peg

7. Thiosulfate thiol sulfurtransferase
   2 Reduced glutathione + thiosulfate(2-) ⇌ Oxidized glutathione + Hydrogen sulfide + Sulfite  (cytosol)
   Genes: WP_017481580.1 or B855_RS11190
   MetaNetX MNXR84885

8. Sulfate adenyltransferase, EC 2.7.7.4
   ATP + GTP + H2O + sulfate → 5-adenylyl sulfate(2-) + GDP + phosphate + Diphosphate  (cytosol)
   Genes: B855_RS08700 and B855_RS08705
   MetaNetX MNXR69878

9. Taurine dioxygenase, EC 1.14.11.17
   2-Oxoglutarate + O2 + Taurine → Aminoacetaldehyde + CO2 + H+ + Sulfite + Succinate  (cytosol)
   Genes: B855_RS11390
   MetaNetX MNXR69939

10. FMN-dependent monooxygenase taurine
   Reduced FMN + O2 + Taurine → Aminoacetaldehyde + FMN + H2O + H+ + Sulfite  (cytosol)
   Genes: B855_RS18975 or WP_017482368.1
   MetaNetX MNXR82821

11. AMP,sulfite:thioredoxin-disulfide oxidoreductase(adenosine-5-phosphosulfate-forming), EC 1.8.4.10
   H2O + Phosphoadenosine phosphosulfate + Reduced thioredoxin → AMP + 2 H+ + phosphate + Sulfite + Oxidized thioredoxin  (cytosol)
   Genes: B855_RS16695 and B855_RS16695
   MetaNetX MNXR81713

12. Thioredoxin reductase (EC 1.8.1.9)
   H+ + NADPH + Oxidized thioredoxin ⇌ NADP+ + Reduced thioredoxin  (cytosol)
   Genes: B855_RS08015
   MetaNetX MNXR84310

Genes: B855_RS12045, WP_017481669.1, WP_017480568.1, WP_005803121.1, ahpC, WP_002121367.1, WP_005803159.1, WP_017482364.1, B855_RS07765, B855_RS14620, B855_RS16695, WP_017482342.1, B855_RS18720, B855_RS08700, B855_RS08705, 1235833.3.3165_14.peg, B855_RS11390, B855_RS18975, WP_017482368.1, B855_RS08015, WP_017481580.1, B855_RS11190